One subsystem of KBase model GCF_000185965.1, a genome-scale metabolic model of Pseudoxanthomonas suwonensis 11-1: 19 reactions and 18 genes.
The model file names no subsystems; reactions are grouped by the subsystem or pathway that their identifiers have in BiGG, VMH, KEGG or MetaCyc, so a group may be only a fragment of its pathway.

1. ATP:shikimate 3-phosphotransferase, EC 2.7.1.71
   ATP + Shikimate <-> ADP + H+ + 3-phosphoshikimate  (cytosol)
   Genes: PSESU_RS03825

2. Phosphoenolpyruvate:3-phosphoshikimate 5-O-(1-carboxyvinyl)-transferase, EC 2.5.1.19
   Phosphoenolpyruvate + 3-phosphoshikimate <-> Phosphate + 5-O--1-Carboxyvinyl-3-phosphoshikimate  (cytosol)
   Genes: PSESU_RS08630

3. 5-O-(1-Carboxyvinyl)-3-phosphoshikimate phosphate-lyase (chorismate-forming), EC 4.2.3.5
   5-O--1-Carboxyvinyl-3-phosphoshikimate -> Phosphate + Chorismate  (cytosol)
   Genes: PSESU_RS09765

4. Chorismate pyruvate-lyase (amino-accepting), EC 4.1.3.27
   L-Glutamine + Chorismate -> Pyruvate + L-Glutamate + H+ + Anthranilate  (cytosol)
   Genes: PSESU_RS12550 and PSESU_RS12540

5. N-(5-Phospho-D-ribosyl)anthranilate:pyrophosphate phosphoribosyl-transferase, EC 2.4.2.18
   Anthranilate + PRPP -> PPi + H+ + N-5-phosphoribosyl-anthranilate  (cytosol)
   Genes: PSESU_RS01600

6. N-(5-Phospho-beta-D-ribosyl)anthranilate ketol-isomerase, EC 5.3.1.24
   N-5-phosphoribosyl-anthranilate <-> 1-(2-carboxyphenylamino)-1-deoxyribulose 5-phosphate  (cytosol)
   Genes: PSESU_RS09740

7. 1-(2-Carboxyphenylamino)-1-deoxy-D-ribulose-5-phosphate carboxy-lyase(cyclizing), EC 4.1.1.48
   H+ + 1-(2-carboxyphenylamino)-1-deoxyribulose 5-phosphate -> H2O + CO2 + Indoleglycerol phosphate  (cytosol)
   Genes: PSESU_RS01605

8. (1S,2R)-1-C-(indol-3-yl)glycerol 3-phosphate D-glyceraldehyde-3-phosphate-lyase, EC 4.1.2.8, 4.2.1.20
   Indoleglycerol phosphate <-> Glyceraldehyde3-phosphate + indol  (cytosol)
   Genes: PSESU_RS09705 and PSESU_RS09700

9. L-serine hydro-lyase (adding indole; L-tryptophan-forming), EC 4.2.1.122, 4.2.1.20
   L-Serine + indol -> H2O + L-Tryptophan  (cytosol)
   Genes: PSESU_RS09705 and PSESU_RS09700

10. chorismate pyruvate-lyase (amino-accepting; anthranilate-forming), EC 4.1.3.27
   NH3 + Chorismate -> H2O + Pyruvate + H+ + Anthranilate  (cytosol)
   Genes: PSESU_RS12550 and PSESU_RS12540

11. Chorismate pyruvatemutase, EC 5.4.99.5
   Chorismate -> Prephenate  (cytosol)

12. Prephenate:NAD+ oxidoreductase(decarboxylating), EC 1.3.1.12
   NAD + Prephenate -> NADH + CO2 + p-hydroxyphenylpyruvate  (cytosol)
   Genes: PSESU_RS08295

13. Prephenate:NADP+ oxidoreductase(decarboxylating), EC 1.3.1.13
   NADP + Prephenate -> NADPH + CO2 + p-hydroxyphenylpyruvate  (cytosol)
   Genes: PSESU_RS08295

14. prephenate hydro-lyase (decarboxylating; phenylpyruvate-forming), EC 4.2.1.51, 4.2.1.91
   H+ + Prephenate -> H2O + CO2 + Phenylpyruvate  (cytosol)
   Genes: PSESU_RS08635

15. L-arogenate:2-oxoglutarate aminotransferase, EC 2.6.1.57, 2.6.1.78
   Oxaloacetate + Pretyrosine <-> L-Aspartate + Prephenate  (cytosol)
   Genes: PSESU_RS08715

16. Shikimate:NADP+ 3-oxidoreductase, EC 1.1.1.25, 1.1.1.282
   NADP + Shikimate <-> NADPH + H+ + 3-Dehydroshikimate  (cytosol)
   Genes: PSESU_RS14140

17. Phosphoenolpyruvate:D-erythrose-4-phosphate C-(1-carboxyvinyl)transferase (phosphate hydrolysing, 2-carboxy-2-oxoethyl-forming), EC 2.5.1.54, 4.1.2.15
   H2O + Phosphoenolpyruvate + D-Erythrose4-phosphate -> Phosphate + DAHP  (cytosol)
   Genes: PSESU_RS11565 and PSESU_RS02085

18. 2-Dehydro-3-deoxy-D-arabino-heptonate 7-phosphate phosphate-lyase (cyclyzing), EC 4.2.3.4
   DAHP -> Phosphate + 5-Dehydroquinate  (cytosol)
   Genes: PSESU_RS03820

19. 3-Dehydroquinate hydro-lyase, EC 4.2.1.10
   5-Dehydroquinate -> H2O + 3-Dehydroshikimate  (cytosol)
   Genes: PSESU_RS02030

Subsystem: Phenylalanine, tyrosine and tryptophan biosynthesis